# Cardiolipin Biosynthesis CL(18:1(9Z)/16:1(9Z)/20:4(5Z,8Z,11Z,14Z)/20:4(5Z,8Z,11Z,14Z)) (SMP0079136, PW080152)

Organism: Bos taurus
Category: Metabolic
Propagated by homology from PW029815

## Description
Cardiolipin (CL) is an important component of the inner mitochondrial membrane where it constitutes about 20% of the total lipid composition. It is essential for the optimal function of numerous enzymes that are involved in mitochondrial energy metabolism. (Wikipedia) Cardiolipin biosynthesis occurs mainly in the mitochondria, but there also exists an alternative synthesis route for CDP-diacylglycerol that takes place in the endoplasmic reticulum. This second route may supplement this pathway. All membrane-localized enzymes are coloured dark green in the image. First, dihydroxyacetone phosphate (or glycerone phosphate) from glycolysis is used by the cytosolic enzyme glycerol-3-phosphate dehydrogenase [NAD(+)] to synthesize sn-glycerol 3-phosphate. Second, the mitochondrial outer membrane enzyme glycerol-3-phosphate acyltransferase esterifies an acyl-group to the sn-1 position of sn-glycerol 3-phosphate to form 1-acyl-sn-glycerol 3-phosphate (lysophosphatidic acid or LPA). Third, the enzyme 1-acyl-sn-glycerol-3-phosphate acyltransferase converts LPA into phosphatidic acid (PA or 1,2-diacyl-sn-glycerol 3-phosphate) by esterifying an acyl-group to the sn-2 position of the glycerol backbone. PA is then transferred to the inner mitochondrial membrane to continue cardiolipin synthesis. Fourth, magnesium-dependent phosphatidate cytidylyltransferase catalyzes the conversion of PA into CDP-diacylglycerol. Fifth, CDP-diacylglycerol--glycerol-3-phosphate 3-phosphatidyltransferase synthesizes phosphatidylglycerophosphate (PGP). Sixth, phosphatidylglycerophosphatase and protein-tyrosine phosphatase dephosphorylates PGP to form phosphatidylglycerol (PG). Last, cardiolipin synthase catalyzes the synthesis of cardiolipin by transferring a phosphatidyl group from a second CDP-diacylglycerol to PG. It requires a divalent metal cation cofactor.

## Proteins
Glycerol-3-phosphate dehydrogenase [NAD(+)], cytoplasmic (GPD1, Q5EA88); Phosphatidate cytidylyltransferase 2 (CDS2, A0JNC1); Dihydroxyacetone phosphate acyltransferase (GNPAT, A4IF87); CDP-diacylglycerol--glycerol-3-phosphate 3-phosphatidyltransferase, mitochondrial (PGS1, Q2KJ28); CRLS1 protein (CRLS1, A5PJS7); Protein tyrosine phosphatase, mitochondrial 1 (PTPMT1, Q2NKZ7); 1-acyl-sn-glycerol-3-phosphate acyltransferase delta (AGPAT4, Q5E9R2)

## Metabolites
CDP-DG(18:1(9Z)/16:1(9Z)); CDP-DG(20:4(5Z,8Z,11Z,14Z)/20:4(5Z,8Z,11Z,14Z)); CL(18:1(9Z)/16:1(9Z)/20:4(5Z,8Z,11Z,14Z)/20:4(5Z,8Z,11Z,14Z)); Coenzyme A; Cytidine monophosphate; Cytidine triphosphate; Dihydroxyacetone phosphate; Glycerol 3-phosphate; Hydrogen Ion; LPA(18:1(9Z)/0:0); NAD; NADH; Oleoyl-CoA; PA(18:1(9Z)/16:1(9Z)); PG(18:1(9Z)/16:1(9Z)); PGP(18:1(9Z)/16:1(9Z)); Palmitoleyl-CoA; Phosphate; Pyrophosphate; Water

## Reactions
1. NADH + Dihydroxyacetone phosphate + Hydrogen Ion => NAD + Glycerol 3-phosphate; catalyst: Glycerol-3-phosphate dehydrogenase [NAD(+)], cytoplasmic (GPD1)
2. Oleoyl-CoA + Glycerol 3-phosphate => Coenzyme A + LPA(18:1(9Z)/0:0); catalyst: Dihydroxyacetone phosphate acyltransferase (GNPAT)
3. LPA(18:1(9Z)/0:0) + Palmitoleyl-CoA => Coenzyme A + PA(18:1(9Z)/16:1(9Z)); catalyst: 1-acyl-sn-glycerol-3-phosphate acyltransferase delta (AGPAT4)
4. Transport: PA(18:1(9Z)/16:1(9Z)) [Mitochondrial Outer Membrane] => PA(18:1(9Z)/16:1(9Z)) [Mitochondrial Inner Membrane]
5. PA(18:1(9Z)/16:1(9Z)) + Cytidine triphosphate => CDP-DG(18:1(9Z)/16:1(9Z)) + Pyrophosphate; catalyst: Phosphatidate cytidylyltransferase 2 (CDS2); EC 2.7.7.41
6. CDP-DG(18:1(9Z)/16:1(9Z)) + Glycerol 3-phosphate => Cytidine monophosphate + PGP(18:1(9Z)/16:1(9Z)); catalyst: CDP-diacylglycerol--glycerol-3-phosphate 3-phosphatidyltransferase, mitochondrial (PGS1); EC 2.7.8.5
7. PGP(18:1(9Z)/16:1(9Z)) + Water => PG(18:1(9Z)/16:1(9Z)) + Phosphate; catalyst: Protein tyrosine phosphatase, mitochondrial 1 (PTPMT1)
8. CDP-DG(20:4(5Z,8Z,11Z,14Z)/20:4(5Z,8Z,11Z,14Z)) + PG(18:1(9Z)/16:1(9Z)) => Cytidine monophosphate + CL(18:1(9Z)/16:1(9Z)/20:4(5Z,8Z,11Z,14Z)/20:4(5Z,8Z,11Z,14Z)); catalyst: CRLS1 protein (CRLS1)

## Linked pathways
Glycolysis via Dihydroxyacetone phosphate

## References
PMID 22409430